Organism: Rattus norvegicus
Category: Metabolic

## Description
A triglyceride (TG, triacylglycerol, TAG, or triacylglyceride) is an ester derived from glycerol and three fatty acids. Triglycerides are the main constituents of body fat in humans and other animals, as well as vegetable fat. They are also present in the blood to enable the bidirectional transference of adipose fat and blood glucose from the liver, and are a major component of human skin oils (Wikipedia). De novo biosynthesis of triglycerides is also known as the phosphatidic acid pathway, and it is mainly associated with the liver and adipose tissue. All membrane-localized enzymes are coloured dark green in the image. First, dihydroxyacetone phosphate (or glycerone phosphate) from glycolysis is used by the cytosolic enzyme glycerol-3-phosphate dehydrogenase [NAD(+)] to synthesize sn-glycerol 3-phosphate. Second, the mitochondrial outer membrane enzyme glycerol-3-phosphate acyltransferase esterifies an acyl-group to the sn-1 position of sn-glycerol 3-phosphate to form 1-acyl-sn-glycerol 3-phosphate (lysophosphatidic acid or LPA). The next three steps are localized to the endoplasmic reticulum membrane. The enzyme 1-acyl-sn-glycerol-3-phosphate acyltransferase converts LPA into phosphatidic acid (1,2-diacyl-sn-glycerol 3-phosphate) by esterifying an acyl-group to the sn-2 position of the glycerol backbone. Next, magnesium-dependent phosphatidate phosphatase catalyzes the conversion of phosphatidic acid into diacylglycerol. Last, the enzyme diacylglycerol O-acyltransferase synthesizes triacylglycerol from diacylglycerol and a fatty acyl-CoA.

## Reactions
1. NADH + Dihydroxyacetone phosphate + Hydrogen Ion => NAD + Glycerol 3-phosphate; enzyme: Glycerol-3-phosphate dehydrogenase [NAD(+)], cytoplasmic (Gpd1l)
2. Docosanoyl-CoA + Glycerol 3-phosphate => Coenzyme A + LPA(22:0/0:0); enzyme: Glycerol-3-phosphate acyltransferase 2, mitochondrial (Gpat2)
3. Transport: LPA(22:0/0:0) [Mitochondrial Outer Membrane] => LPA(22:0/0:0) [Endoplasmic Reticulum Membrane]
4. Isopentadecanoyl-CoA + LPA(22:0/0:0) => Coenzyme A + PA(22:0/i-15:0); enzyme: 1-acylglycerol-3-phosphate O-acyltransferase 1
5. PA(22:0/i-15:0) + Water => DG(22:0/i-15:0/0:0) + Phosphate; enzyme: Lipin 2
6. Isopentadecanoyl-CoA + DG(22:0/i-15:0/0:0) => Coenzyme A + TG(22:0/i-15:0/i-15:0); enzyme: Diacylglycerol O-acyltransferase (Dgat1)

## Linked pathways
Glycolysis via Dihydroxyacetone phosphate

## Proteins
Glycerol-3-phosphate dehydrogenase [NAD(+)] (Gpd1l, D3ZAP9); Glycerol-3-phosphate acyltransferase 2, mitochondrial (Gpat2, D3ZI76); 1-acylglycerol-3-phosphate O-acyltransferase 1; Lipin 2; Diacylglycerol O-acyltransferase 1 (Dgat1, Q9ERM3)

## Metabolites
Coenzyme A; DG(22:0/i-15:0/0:0); Dihydroxyacetone phosphate; Docosanoyl-CoA; Glycerol 3-phosphate; Hydrogen Ion; Isopentadecanoyl-CoA; LPA(22:0/0:0); NAD; NADH; PA(22:0/i-15:0); Phosphate; TG(22:0/i-15:0/i-15:0); Water

Pathway: De Novo Triacylglycerol Biosynthesis TG(22:0/i-15:0/i-15:0) (SMP0106314, PW107355)